# Cardiolipin Biosynthesis CL(a-13:0/i-15:0/i-15:0/a-17:0) (SMP0046387, PW047293)

Organism: Homo sapiens
Category: Disease

## Summary
Cardiolipin (CL) is an important component of the inner mitochondrial membrane where it constitutes about 20% of the total lipid composition. It is essential for the optimal function of numerous enzymes that are involved in mitochondrial energy metabolism. (Wikipedia) Cardiolipin biosynthesis occurs mainly in the mitochondria, but there also exists an alternative synthesis route for CDP-diacylglycerol that takes place in the endoplasmic reticulum. This second route may supplement this pathway. All membrane-localized enzymes are coloured dark green in the image. First, dihydroxyacetone phosphate (or glycerone phosphate) from glycolysis is used by the cytosolic enzyme glycerol-3-phosphate dehydrogenase [NAD(+)] to synthesize sn-glycerol 3-phosphate. Second, the mitochondrial outer membrane enzyme glycerol-3-phosphate acyltransferase esterifies an acyl-group to the sn-1 position of sn-glycerol 3-phosphate to form 1-acyl-sn-glycerol 3-phosphate (lysophosphatidic acid or LPA). Third, the enzyme 1-acyl-sn-glycerol-3-phosphate acyltransferase converts LPA into phosphatidic acid (PA or 1,2-diacyl-sn-glycerol 3-phosphate) by esterifying an acyl-group to the sn-2 position of the glycerol backbone. PA is then transferred to the inner mitochondrial membrane to continue cardiolipin synthesis. Fourth, magnesium-dependent phosphatidate cytidylyltransferase catalyzes the conversion of PA into CDP-diacylglycerol. Fifth, CDP-diacylglycerol--glycerol-3-phosphate 3-phosphatidyltransferase synthesizes phosphatidylglycerophosphate (PGP). Sixth, phosphatidylglycerophosphatase and protein-tyrosine phosphatase dephosphorylates PGP to form phosphatidylglycerol (PG). Last, cardiolipin synthase catalyzes the synthesis of cardiolipin by transferring a phosphatidyl group from a second CDP-diacylglycerol to PG. It requires a divalent metal cation cofactor. Newly synthesized cardiolipins undergo remodeling, a process carried out by the enzyme tafazzin. A mutated tafazzin gene disrupts this post-synthetic remodeling and causes Barth syndrome (BTHS), an X-linked human disease (PMID: 16973164). BTHS patients seem to lack acyl specificity and consequently, many potential cardiolipin species can exist (PMID: 16226238).

## Proteins
Phosphatidate cytidylyltransferase 2 (CDS2, O95674); Cardiolipin synthase (CRLS1, Q9UJA2); CDP-diacylglycerol--glycerol-3-phosphate 3-phosphatidyltransferase, mitochondrial (PGS1, Q32NB8); Glycerol-3-phosphate acyltransferase 1, mitochondrial (GPAM, Q9HCL2); Glycerol-3-phosphate dehydrogenase [NAD(+)], cytoplasmic (GPD1, P21695); Phosphatidylglycerophosphatase and protein-tyrosine phosphatase 1 (PTPMT1, Q8WUK0); 1-acyl-sn-glycerol-3-phosphate acyltransferase epsilon (AGPAT5, Q9NUQ2)

## Metabolites
Anteisotridecanoyl-CoA; CDP-DG(a-13:0/i-15:0); CDP-DG(i-15:0/a-17:0); CL(a-13:0/i-15:0/i-15:0/a-17:0); Coenzyme A; Cytidine monophosphate; Cytidine triphosphate; Dihydroxyacetone phosphate; Glycerol 3-phosphate; Hydrogen Ion; Isopentadecanoyl-CoA; LPA(a-13:0/0:0); NAD; NADH; PA(a-13:0/i-15:0); PG(a-13:0/i-15:0); PGP(a-13:0/i-15:0); Phosphate; Pyrophosphate; Water

## Reactions
1. NADH + Dihydroxyacetone phosphate + Hydrogen Ion => NAD + Glycerol 3-phosphate; enzyme: Glycerol-3-phosphate dehydrogenase [NAD(+)], cytoplasmic (GPD1)
2. Anteisotridecanoyl-CoA + Glycerol 3-phosphate => Coenzyme A + LPA(a-13:0/0:0); enzyme: Glycerol-3-phosphate acyltransferase 1, mitochondrial (GPAM)
3. Isopentadecanoyl-CoA + LPA(a-13:0/0:0) => Coenzyme A + PA(a-13:0/i-15:0); enzyme: 1-acyl-sn-glycerol-3-phosphate acyltransferase epsilon (AGPAT5)
4. Cytidine triphosphate + PA(a-13:0/i-15:0) => CDP-DG(a-13:0/i-15:0) + Pyrophosphate; enzyme: Phosphatidate cytidylyltransferase 2 (CDS2); EC 2.7.7.41
5. CDP-DG(a-13:0/i-15:0) + Glycerol 3-phosphate => Cytidine monophosphate + PGP(a-13:0/i-15:0); enzyme: CDP-diacylglycerol--glycerol-3-phosphate 3-phosphatidyltransferase, mitochondrial (PGS1); EC 2.7.8.5
6. Water + PGP(a-13:0/i-15:0) => PG(a-13:0/i-15:0) + Phosphate; enzyme: Phosphatidylglycerophosphatase and protein-tyrosine phosphatase 1 (PTPMT1)
7. CDP-DG(i-15:0/a-17:0) + PG(a-13:0/i-15:0) => Cytidine monophosphate + CL(a-13:0/i-15:0/i-15:0/a-17:0); enzyme: Cardiolipin synthase (CRLS1)

## Linked pathways
Glycolysis via Dihydroxyacetone phosphate

## References
PMID 16678169, PMID 21173190, PMID 22409430, PMID 18238778, PMID 16460752, PMID 24549054, PMID 7772607, PMID 14702039, PMID 17974005